Pathway: Chloroalkane and chloroalkene degradation - Planctomyces sp. SH-PL14
KEGG pathway pls00625
Organism: Planctomyces sp. SH-PL14 (Prokaryotes > Bacteria > Planctomycetota > Planctomyces)
The steps and any description are KEGG's general ones. This genome's genes are matched to them by orthology.
Class: Metabolism > Xenobiotics biodegradation and metabolism

Reactions:
  Chloroacetaldehyde => Chloroacetic acid. Chloroacetaldehyde + NAD+ + H2O <=> Chloroacetic acid + NADH + H+ (R05286, EC 1.2.1.3). Catalysed by aldehyde dehydrogenase (NAD+): gbsA (VT03_04155), puuC (VT03_07540).
  trans-3-Chloro-2-propene-1-ol => trans-3-Chloroallyl aldehyde. trans-3-Chloro-2-propene-1-ol + NAD+ <=> trans-3-Chloroallyl aldehyde + NADH + H+ (R05233, EC 1.1.1.1). Catalysed by alcohol dehydrogenase, propanol-preferring: adh_2 (VT03_20820).
  trans-3-Chloroallyl aldehyde => trans-3-Chloroacrylic acid. trans-3-Chloroallyl aldehyde + H2O <=> trans-3-Chloroacrylic acid + 2 H+ (R05237, EC 1.2.1.3). Catalysed by aldehyde dehydrogenase (NAD+): gbsA, puuC.
  cis-3-Chloro-2-propene-1-ol => cis-3-Chloroallyl aldehyde. cis-3-Chloro-2-propene-1-ol + NAD+ <=> cis-3-Chloroallyl aldehyde + NADH + H+ (R05234, EC 1.1.1.1). Catalysed by alcohol dehydrogenase, propanol-preferring: adh_2.
  cis-3-Chloroallyl aldehyde => cis-3-Chloroacrylic acid. cis-3-Chloroallyl aldehyde + H2O <=> cis-3-Chloroacrylic acid + 2 H+ (R05238, EC 1.2.1.3). Catalysed by aldehyde dehydrogenase (NAD+): gbsA, puuC.
